Pathway: Biosynthesis of nucleotide sugars - Halobacillus mangrovi
KEGG pathway hmn01250
Organism: Halobacillus mangrovi (Prokaryotes > Bacteria > Bacilli > Halobacillus)
Genes are placed on KEGG's reference pathway by orthology. The organism may not use every step.
Class: Pathway map

[UDP-MurNAc biosynthesis, Fru-6P => UDP-MurNAc (module M00995, complete in this genome)]
Step 1: D-Fructose 6-phosphate => D-Glucosamine 6-phosphate. L-Glutamine + D-Fructose 6-phosphate <=> L-Glutamate + D-Glucosamine 6-phosphate (R00768, EC 2.6.1.16). Catalysed by glutamine---fructose-6-phosphate transaminase (isomerizing): HM131_00105.
Step 2: D-Glucosamine 6-phosphate => alpha-D-Glucosamine 1-phosphate. alpha-D-Glucosamine 1-phosphate <=> D-Glucosamine 6-phosphate (R02060, EC 5.4.2.10). Catalysed by phosphoglucosamine mutase: HM131_00115.
Step 3: alpha-D-Glucosamine 1-phosphate => N-Acetyl-alpha-D-glucosamine 1-phosphate. Acetyl-CoA + alpha-D-Glucosamine 1-phosphate <=> CoA + N-Acetyl-alpha-D-glucosamine 1-phosphate (R05332, EC 2.3.1.157). Catalysed by bifunctional UDP-N-acetylglucosamine pyrophosphorylase / glucosamine-1-phosphate N-acetyltransferase: HM131_00820.
Step 4: N-Acetyl-alpha-D-glucosamine 1-phosphate => UDP-N-acetyl-alpha-D-glucosamine. UTP + N-Acetyl-alpha-D-glucosamine 1-phosphate <=> Diphosphate + UDP-N-acetyl-alpha-D-glucosamine (R00416, EC 2.7.7.23). Catalysed by bifunctional UDP-N-acetylglucosamine pyrophosphorylase / glucosamine-1-phosphate N-acetyltransferase: HM131_00820.
Step 5: UDP-N-acetyl-alpha-D-glucosamine => UDP-N-acetyl-3-(1-carboxyvinyl)-D-glucosamine. Phosphoenolpyruvate + UDP-N-acetyl-alpha-D-glucosamine <=> UDP-N-acetyl-3-(1-carboxyvinyl)-D-glucosamine + Orthophosphate (R00660, EC 2.5.1.7). Catalysed by UDP-N-acetylglucosamine 1-carboxyvinyltransferase: HM131_04030, HM131_04205.
Step 6: UDP-N-acetyl-3-(1-carboxyvinyl)-D-glucosamine => UDP-N-acetylmuramate. UDP-N-acetylmuramate + NAD+ <=> UDP-N-acetyl-3-(1-carboxyvinyl)-D-glucosamine + NADH + H+ (R03191, EC 1.3.1.98). Catalysed by UDP-N-acetylmuramate dehydrogenase: HM131_07135. Alternatively: UDP-N-acetylmuramate + NADP+ <=> UDP-N-acetyl-3-(1-carboxyvinyl)-D-glucosamine + NADPH + H+ (R03192, EC 1.3.1.98). Catalysed by UDP-N-acetylmuramate dehydrogenase: HM131_07135.

[UDP-L-FucNAc biosynthesis, UDP-GlcNAc => UDP-L-FucNAc (module M00923, complete in this genome)]
Step 1: UDP-N-acetyl-alpha-D-glucosamine => UDP-2-acetamido-2,6-dideoxy-beta-L-arabino-hexos-4-ulose. UDP-N-acetyl-alpha-D-glucosamine <=> UDP-2-acetamido-2,6-dideoxy-beta-L-arabino-hexos-4-ulose + H2O (R09697, EC 4.2.1.115). Catalysed by UDP-N-acetylglucosamine 4,6-dehydratase: HM131_05130.
Step 2: UDP-2-acetamido-2,6-dideoxy-beta-L-arabino-hexos-4-ulose <=> UDP-2-acetamido-2,6-dideoxy-beta-L-lyxo-4-hexulose (R12553, EC 1.1.1.367). Catalysed by UDP-2-acetamido-2,6-beta-L-arabino-hexul-4-ose reductase: HM131_05135.
Step 3: UDP-2-acetamido-2,6-dideoxy-beta-L-lyxo-4-hexulose => UDP-2-acetamido-2,6-dideoxy-beta-L-talose. UDP-2-acetamido-2,6-dideoxy-beta-L-lyxo-4-hexulose + NADPH + H+ <=> UDP-2-acetamido-2,6-dideoxy-beta-L-talose + NADP+ (R12552, EC 1.1.1.367). Catalysed by UDP-2-acetamido-2,6-beta-L-arabino-hexul-4-ose reductase: HM131_05135.
Step 4: UDP-2-acetamido-2,6-dideoxy-beta-L-talose <=> UDP-N-acetyl-beta-L-fucosamine (R10676, EC 5.1.3.28). Catalysed by UDP-N-acetyl-L-fucosamine synthase: HM131_05140.

[UDP-Glc biosynthesis, Glc => UDP-Glc (module M00549, complete in this genome)]
Step 1: alpha-D-Glucose => alpha-D-Glucose 6-phosphate. ATP + alpha-D-Glucose <=> ADP + alpha-D-Glucose 6-phosphate (R01786, EC 2.7.1.2). Catalysed by glucokinase: HM131_04470, HM131_05570, HM131_09520.
Step 2: alpha-D-Glucose 6-phosphate => D-Glucose 1-phosphate. D-Glucose 1-phosphate <=> alpha-D-Glucose 6-phosphate (R00959, EC 5.4.2.2). Catalysed by phosphoglucomutase: HM131_04710.
Step 3: D-Glucose 1-phosphate => UDP-glucose. UTP + D-Glucose 1-phosphate <=> Diphosphate + UDP-glucose (R00289, EC 2.7.7.9). Catalysed by UTP--glucose-1-phosphate uridylyltransferase: HM131_05100, HM131_06640.

[UDP-Gal biosynthesis, Gal => UDP-Gal (module M00554, complete in this genome)]
Step 1: alpha-D-Galactose => alpha-D-Galactose 1-phosphate. ATP + alpha-D-Galactose <=> ADP + alpha-D-Galactose 1-phosphate (R01092, EC 2.7.1.6). Catalysed by galactokinase: HM131_04525.
Step 2: alpha-D-Galactose 1-phosphate => UDP-alpha-D-galactose. UDP-glucose + alpha-D-Galactose 1-phosphate <=> D-Glucose 1-phosphate + UDP-alpha-D-galactose (R00955, EC 2.7.7.12). Catalysed by UDPglucose--hexose-1-phosphate uridylyltransferase: HM131_04535.

[UDP-GlcA/GalA biosynthesis, UDP-Glc => UDP-GlcA => UDP-GalA (module M00999, complete in this genome)]
Step 1: UDP-glucose => UDP-glucuronate. UDP-glucose + H2O + 2 NAD+ <=> UDP-glucuronate + 2 NADH + 2 H+ (R00286, EC 1.1.1.22). Catalysed by UDPglucose 6-dehydrogenase: HM131_05160, HM131_14315.
Step 2: UDP-glucuronate <=> UDP-D-galacturonate (R01385, EC 5.1.3.6). Catalysed by UDP-glucuronate 4-epimerase: HM131_05165, HM131_14350.

[UDP-ManNAcA biosynthesis, UDP-GlcNAc => UDP-ManNAcA (module M01014, complete in this genome)]
Step 1: UDP-N-acetyl-alpha-D-glucosamine <=> UDP-N-acetyl-D-mannosamine (R00420, EC 5.1.3.14). Catalysed by UDP-N-acetylglucosamine 2-epimerase (non-hydrolysing): HM131_04135.
Step 2: UDP-N-acetyl-D-mannosamine => UDP-N-acetyl-D-mannosaminouronate. UDP-N-acetyl-D-mannosamine + 2 NAD+ + H2O <=> UDP-N-acetyl-D-mannosaminouronate + 2 NADH + 2 H+ (R03317, EC 1.1.1.336). Catalysed by UDP-N-acetyl-D-mannosaminuronic acid dehydrogenase: HM131_04910, HM131_05060.

[GDP-Man biosynthesis, Fru-6P => GDP-Man (module M01000, partly present)]
Step 1: D-Fructose 6-phosphate <=> D-Mannose 6-phosphate. D-Mannose 6-phosphate <=> D-Fructose 6-phosphate (R00772, EC 5.3.1.8). Catalysed by mannose-6-phosphate isomerase: HM131_04705.
Step 2: D-Mannose 6-phosphate => D-Mannose 1-phosphate. Reaction R01818. No gene is listed for this step.
Step 3: D-Mannose 1-phosphate => GDP-mannose. GTP + D-Mannose 1-phosphate <=> Diphosphate + GDP-mannose (R00885, EC 2.7.7.13). Catalysed by mannose-1-phosphate guanylyltransferase: HM131_05370.

[Further reactions]
* UDP-N-acetyl-alpha-D-glucosamine => UDP-2-acetamido-4-dehydro-2,6-dideoxyglucose. UDP-N-acetyl-alpha-D-glucosamine <=> UDP-2-acetamido-4-dehydro-2,6-dideoxyglucose + H2O (R10266, EC 4.2.1.135). Catalysed by UDP-N-acetylglucosamine 4,6-dehydratase: HM131_05095.
* UDP-glucose <=> UDP-alpha-D-galactose (R00291, EC 5.1.3.2). Catalysed by UDP-glucose 4-epimerase: HM131_04530, HM131_05380.
* D-Glucose 1-phosphate => ADP-glucose. ATP + D-Glucose 1-phosphate <=> Diphosphate + ADP-glucose (R00948, EC 2.7.7.27). Catalysed by glucose-1-phosphate adenylyltransferase: HM131_02450, HM131_02455.
* alpha-D-Glucose 6-phosphate <=> D-Fructose 6-phosphate (R13199, EC 5.3.1.9). Catalysed by glucose-6-phosphate isomerase: HM131_07600.
* UDP-glucose => UDP-6-sulfoquinovose. UDP-glucose + Sulfite <=> UDP-6-sulfoquinovose + H2O (R05775, EC 3.13.1.1). Catalysed by UDP-sulfoquinovose synthase: HM131_11115.
* D-Fructose => D-Fructose 6-phosphate. ATP + D-Fructose <=> ADP + D-Fructose 6-phosphate (R00760, EC 2.7.1.4). Catalysed by fructokinase: HM131_03495.

[Modules complete in this genome]
* UDP-Glc biosynthesis, Glc => UDP-Glc (M00549)
* UDP-Gal biosynthesis, Gal => UDP-Gal (M00554)
* UDP-L-FucNAc biosynthesis, UDP-GlcNAc => UDP-L-FucNAc (M00923)
* UDP-GlcNAc biosynthesis, prokaryotes, Fru-6P => UDP-GlcNAc (M00909)
* UDP-MurNAc biosynthesis, Fru-6P => UDP-MurNAc (M00995)
* UDP-GlcA/GalA biosynthesis, UDP-Glc => UDP-GlcA => UDP-GalA (M00999)
* UDP-ManNAcA biosynthesis, UDP-GlcNAc => UDP-ManNAcA (M01014)
